One subsystem of AGORA2 Bacteroides nov ERR1022456, a genome-scale metabolic model of Bacteroides nov ERR1022456, version 2.01: 8 reactions and 7 genes.

1. 5aizc decarboxylase, EC 4.1.1.21
   5-amino-1-(5-phospho-D-ribosyl)imidazole-4-carboxylate + H+ → 5-amino-1-(5-phospho-D-ribosyl)imidazole + CO2  (cytosol)
   Genes: (ERR1022456.contigs.RAST.CDS.2010 and unknown gene) or ERR1022456.contigs.RAST.CDS.2010
   MetaNetX MNXR81638

2. 5-Nucleotidase (IMP), EC 3.1.3.5, 3.1.3.99
   H2O + IMP → Inosine + phosphate  (cytosol)
   Genes: ERR1022456.contigs.RAST.CDS.1564 or ERR1022456.contigs.RAST.CDS.2819 or ERR1022456.contigs.RAST.CDS.1563
   Rhea 27721; KEGG R01126; MetaNetX MNXR102030

3. Purine-Nucleoside Phosphorylase (Inosine), EC 2.4.2.1, 2.4.2.15
   Inosine + phosphate ⇌ Hypoxanthine + alpha-D-Ribose 1-phosphate  (cytosol)
   Genes: ERR1022456.contigs.RAST.CDS.2606 or ERR1022456.contigs.RAST.CDS.1007
   Rhea 27649; KEGG R01863; MetaNetX MNXR103347

4. Purine-Nucleoside Phosphorylase (Deoxyinosine), EC 2.4.2.1, 2.4.2.4
   Deoxyinosine + phosphate ⇌ 2-Deoxy-D-ribose 1-phosphate + Hypoxanthine  (cytosol)
   Genes: ERR1022456.contigs.RAST.CDS.2606 or ERR1022456.contigs.RAST.CDS.1007
   Rhea 27753; KEGG R02748; MetaNetX MNXR103348

5. Purine-Nucleoside Phosphorylase (Deoxyadenosine), EC 2.4.2.1
   2-deoxyadenosine + phosphate ⇌ 2-Deoxy-D-ribose 1-phosphate + Adenine  (cytosol)
   Genes: ERR1022456.contigs.RAST.CDS.2606 or ERR1022456.contigs.RAST.CDS.1007
   Rhea 27745; KEGG R02557; MetaNetX MNXR103344

6. Purine-Nucleoside Phosphorylase (Deoxyguanosine), EC 2.4.2.1, 2.4.2.4
   Deoxyguanosine + phosphate ⇌ 2-Deoxy-D-ribose 1-phosphate + Guanine  (cytosol)
   Genes: ERR1022456.contigs.RAST.CDS.2606 or ERR1022456.contigs.RAST.CDS.1007
   Rhea 27741; KEGG R01969; MetaNetX MNXR103346

7. Purine-Nucleoside Phosphorylase (Guanosine), EC 2.4.2.1, 2.4.2.15
   Guanosine + phosphate ⇌ Guanine + alpha-D-Ribose 1-phosphate  (cytosol)
   Genes: ERR1022456.contigs.RAST.CDS.1007 or ERR1022456.contigs.RAST.CDS.2606
   Rhea 13236; KEGG R02147; MetaNetX MNXR103345

8. Xanthine phosphoribosyltransferase, reversible, EC 2.4.2.22, 2.4.2.8
   Diphosphate + Xanthosine 5-phosphate ⇌ 5-Phospho-alpha-D-ribose 1-diphosphate + Xanthine  (cytosol)
   Genes: ERR1022456.contigs.RAST.CDS.1113
   MetaNetX MNXR70076

Genes: ERR1022456.contigs.RAST.CDS.2010, ERR1022456.contigs.RAST.CDS.1564, ERR1022456.contigs.RAST.CDS.2819, ERR1022456.contigs.RAST.CDS.1563, ERR1022456.contigs.RAST.CDS.2606, ERR1022456.contigs.RAST.CDS.1007, ERR1022456.contigs.RAST.CDS.1113

Subsystem: Purine catabolism